Complex alcohol metabolism in Saccharomyces cerevisiae S288C
Subsystem of GECKO model of The Consensus Genome-Scale Metabolic Model of Yeast (SchubertP/DeleteriousGenes), a genome-scale metabolic model of Saccharomyces cerevisiae S288C. It holds 44 reactions and 16 genes.

1. 4-methyl-2-oxopentanoate decarboxylase (4MOPDC), EC 4.1.1.-
   4-methyl-2-oxopentanoate + H+ + 0.633593 Thiamine metabolism regulatory protein THI3 => 3-methylbutanal + CO2  (cytoplasm)
   Genes: THI3 [YDL080C]
   Evidence: PMID 12902239

2. aldehyde dehydrogenase (isoamyl alcohol, NAD) (iso1) (ALCD24xi_iso1), EC 1.1.1.-, 1.1.1.1, 1.1.1.284
   3-methylbutanal + H+ + NADH + 0.224398 Alcohol dehydrogenase 5 => isoamylol + NAD  (cytoplasm)
   Genes: ADH5 [YBR145W]
   Evidence: PMID 12702265

3. alcohol acetyltransferase (isoamyl alcohol) (iso1) (OHACT2_iso1), EC 2.3.1.84
   acetyl-CoA + isoamylol + 2.49973 Alcohol O-acetyltransferase 2 => CoA + isoamyl acetate  (cytoplasm)
   Genes: ATF2 [YGR177C]
   Evidence: PMID 12957907

4. isoamyl acetate-hydrolyzing esterase (ACHLE1), EC 3.1.-.-
   H2O + isoamyl acetate + 0.413383 Isoamyl acetate-hydrolyzing esterase => acetate + H+ + isoamylol  (cytoplasm)
   Genes: IAH1 [YOR126C]
   Evidence: PMID 10855721

5. alcohol acetyltransferase (isoamyl alcohol) (iso2) (OHACT2_iso2), EC 2.3.1.84
   acetyl-CoA + isoamylol + 1.85544 Alcohol O-acetyltransferase 1 => CoA + isoamyl acetate  (cytoplasm)
   Genes: ATF1 [YOR377W]
   Evidence: PMID 12957907

6. aldehyde dehydrogenase (isoamyl alcohol, NAD) (iso2) (ALCD24xi_iso2), EC 1.1.1.-, 1.1.1.1, 1.1.1.284
   3-methylbutanal + H+ + NADH + 1.47093 S-(hydroxymethyl)glutathione dehydrogenase => isoamylol + NAD  (cytoplasm)
   Genes: SFA1 [YDL168W]
   Evidence: PMID 12702265

7. aldehyde dehydrogenase (isoamyl alcohol, NAD) (iso3) (ALCD24xi_iso3), EC 1.1.1.-, 1.1.1.1, 1.1.1.284
   3-methylbutanal + H+ + NADH + 0.228323 Alcohol dehydrogenase 1 => isoamylol + NAD  (cytoplasm)
   Genes: ADH1 [YOL086C]
   Evidence: PMID 12702265

8. aldehyde dehydrogenase (isoamyl alcohol, NADP) (iso1) (ALCD24yi_iso1), EC 1.1.1.2
   3-methylbutanal + H+ + NADPH + 0.583462 NADP-dependent alcohol dehydrogenase 7 => isoamylol + NADP(+)  (cytoplasm)
   Genes: ADH7 [YCR105W]
   Evidence: PMID 11742541, 12423374

9. aldehyde dehydrogenase (isoamyl alcohol, NADP) (iso2) (ALCD24yi_iso2), EC 1.1.1.2
   3-methylbutanal + H+ + NADPH + 0.607404 NADP-dependent alcohol dehydrogenase 6 => isoamylol + NADP(+)  (cytoplasm)
   Genes: ADH6 [YMR318C]
   Evidence: PMID 11742541, 12423374

10. 3-isopropylmalate 3-methyltransferase (r_0059), EC 2.1.1.145
   (2R,3S)-3-isopropylmalate + S-adenosyl-L-methionine + 15.7063 Trans-aconitate 3-methyltransferase => 3-hydroxy-2-isopropyl-4-methoxy-4-oxobutanoate + S-adenosyl-L-homocysteine  (cytoplasm)
   Genes: TMT1 [YER175C]
   Evidence: PMID 15147181

11. 3-methyl-2-oxobutanoate decarboxylase (iso1) (3MOBDC_iso1), EC 4.1.1.-, 4.1.1.1, 4.1.1.43, 4.1.1.74
   3-methyl-2-oxobutanoate + H+ + 0.22815 Pyruvate decarboxylase isozyme 3 => CO2 + isobutyraldehyde  (cytoplasm)
   Genes: PDC6 [YGR087C]
   Evidence: PMID 12902239

12. aldehyde dehydrogenase (isobutyl alcohol, NAD) (iso1) (ALCD23xi_iso1), EC 1.1.1.-, 1.1.1.1, 1.1.1.284
   H+ + isobutyraldehyde + NADH + 0.0515699 Alcohol dehydrogenase 5 => isobutanol + NAD  (cytoplasm)
   Genes: ADH5 [YBR145W]
   Evidence: PMID 12702265

13. alcohol acetyltransferase (isobutyl alcohol) (iso1) (OHACT4_iso1), EC 2.3.1.84
   acetyl-CoA + isobutanol + 8.65014 Alcohol O-acetyltransferase 2 => CoA + isobutyl acetate  (cytoplasm)
   Genes: ATF2 [YGR177C]
   Evidence: PMID 12957907

14. isobutyl acetate-hydrolyzing esterase (ACHLE2), EC 3.1.-.-
   H2O + isobutyl acetate + 0.560334 Isoamyl acetate-hydrolyzing esterase => acetate + H+ + isobutanol  (cytoplasm)
   Genes: IAH1 [YOR126C]
   Evidence: PMID 10855721

15. alcohol acetyltransferase (isobutyl alcohol) (iso2) (OHACT4_iso2), EC 2.3.1.84
   acetyl-CoA + isobutanol + 4.83929 Alcohol O-acetyltransferase 1 => CoA + isobutyl acetate  (cytoplasm)
   Genes: ATF1 [YOR377W]
   Evidence: PMID 12957907

16. aldehyde dehydrogenase (isobutyl alcohol, NAD) (iso2) (ALCD23xi_iso2), EC 1.1.1.-, 1.1.1.1, 1.1.1.284
   H+ + isobutyraldehyde + NADH + 2.03378 S-(hydroxymethyl)glutathione dehydrogenase => isobutanol + NAD  (cytoplasm)
   Genes: SFA1 [YDL168W]
   Evidence: PMID 12702265

17. aldehyde dehydrogenase (isobutyl alcohol, NAD) (iso3) (ALCD23xi_iso3), EC 1.1.1.-, 1.1.1.1, 1.1.1.284
   H+ + isobutyraldehyde + NADH + 0.054549 Alcohol dehydrogenase 1 => isobutanol + NAD  (cytoplasm)
   Genes: ADH1 [YOL086C]
   Evidence: PMID 12702265

18. aldehyde dehydrogenase (isobutyl alcohol, NADP) (iso1) (ALCD23yi_iso1), EC 1.1.1.2
   H+ + isobutyraldehyde + NADPH + 0.333771 NADP-dependent alcohol dehydrogenase 7 => isobutanol + NADP(+)  (cytoplasm)
   Genes: ADH7 [YCR105W]
   Evidence: PMID 11742541, 12423374

19. aldehyde dehydrogenase (isobutyl alcohol, NADP) (iso2) (ALCD23yi_iso2), EC 1.1.1.2
   H+ + isobutyraldehyde + NADPH + 0.359114 NADP-dependent alcohol dehydrogenase 6 => isobutanol + NADP(+)  (cytoplasm)
   Genes: ADH6 [YMR318C]
   Evidence: PMID 11742541, 12423374

20. 3-methyl-2-oxobutanoate decarboxylase (iso2) (3MOBDC_iso2), EC 4.1.1.-, 4.1.1.1, 4.1.1.43, 4.1.1.74
   3-methyl-2-oxobutanoate + H+ + 0.226153 Pyruvate decarboxylase isozyme 1 => CO2 + isobutyraldehyde  (cytoplasm)
   Genes: PDC1 [YLR044C]
   Evidence: PMID 12902239

21. 3-methyl-2-oxobutanoate decarboxylase (iso3) (3MOBDC_iso3), EC 4.1.1.-, 4.1.1.1, 4.1.1.43, 4.1.1.74
   3-methyl-2-oxobutanoate + H+ + 0.152041 Pyruvate decarboxylase isozyme 2 => CO2 + isobutyraldehyde  (cytoplasm)
   Genes: PDC5 [YLR134W]
   Evidence: PMID 12902239

22. 3-methyl-2-oxopentanoate decarboxylase (iso1) (3MOPDC_iso1), EC 4.1.1.-, 4.1.1.1, 4.1.1.43, 4.1.1.74
   (S)-3-methyl-2-oxopentanoate + H+ + 0.990314 Thiamine metabolism regulatory protein THI3 => 2-methylbutanal + CO2  (cytoplasm)
   Genes: THI3 [YDL080C]
   Evidence: PMID 12902239

23. aldehyde dehydrogenase (2-methylbutanol, NAD) (iso1) (ALCD22xi_iso1), EC 1.1.1.-, 1.1.1.1, 1.1.1.284
   2-methylbutanal + H+ + NADH + 0.0515699 Alcohol dehydrogenase 5 => 2-methylbutanol + NAD  (cytoplasm)
   Genes: ADH5 [YBR145W]
   Evidence: PMID 12702265

24. alcohol acetyltransferase (2-methylbutanol) (iso1) (OHACT3_iso1), EC 2.3.1.84
   2-methylbutanol + acetyl-CoA + 8.65014 Alcohol O-acetyltransferase 2 => 2-methylbutyl acetate + CoA  (cytoplasm)
   Genes: ATF2 [YGR177C]
   Evidence: PMID 12957907

25. alcohol acetyltransferase (2-methylbutanol) (iso2) (OHACT3_iso2), EC 2.3.1.84
   2-methylbutanol + acetyl-CoA + 4.83929 Alcohol O-acetyltransferase 1 => 2-methylbutyl acetate + CoA  (cytoplasm)
   Genes: ATF1 [YOR377W]
   Evidence: PMID 12957907

26. aldehyde dehydrogenase (2-methylbutanol, NAD) (iso2) (ALCD22xi_iso2), EC 1.1.1.-, 1.1.1.1, 1.1.1.284
   2-methylbutanal + H+ + NADH + 2.03378 S-(hydroxymethyl)glutathione dehydrogenase => 2-methylbutanol + NAD  (cytoplasm)
   Genes: SFA1 [YDL168W]
   Evidence: PMID 12702265

27. aldehyde dehydrogenase (2-methylbutanol, NAD) (iso3) (ALCD22xi_iso3), EC 1.1.1.-, 1.1.1.1, 1.1.1.284
   2-methylbutanal + H+ + NADH + 0.054549 Alcohol dehydrogenase 1 => 2-methylbutanol + NAD  (cytoplasm)
   Genes: ADH1 [YOL086C]
   Evidence: PMID 12702265

28. aldehyde dehydrogenase (2-methylbutanol, NADP) (iso1) (ALCD22yi_iso1), EC 1.1.1.-, 1.1.1.2
   2-methylbutanal + H+ + NADPH + 0.333771 NADP-dependent alcohol dehydrogenase 7 => 2-methylbutanol + NADP(+)  (cytoplasm)
   Genes: ADH7 [YCR105W]
   Evidence: PMID 12210903, 12423374

29. aldehyde dehydrogenase (2-methylbutanol, NADP) (iso2) (ALCD22yi_iso2), EC 1.1.1.-, 1.1.1.2
   2-methylbutanal + H+ + NADPH + 1.41534 Aldehyde reductase YPR1 => 2-methylbutanol + NADP(+)  (cytoplasm)
   Genes: YPR1 [YDR368W]
   Evidence: PMID 12210903, 12423374

30. aldehyde dehydrogenase (2-methylbutanol, NADP) (iso3) (ALCD22yi_iso3), EC 1.1.1.-, 1.1.1.2
   2-methylbutanal + H+ + NADPH + 0.359114 NADP-dependent alcohol dehydrogenase 6 => 2-methylbutanol + NADP(+)  (cytoplasm)
   Genes: ADH6 [YMR318C]
   Evidence: PMID 12210903, 12423374

31. 3-methyl-2-oxopentanoate decarboxylase (iso2) (3MOPDC_iso2), EC 4.1.1.-, 4.1.1.1, 4.1.1.43, 4.1.1.74
   (S)-3-methyl-2-oxopentanoate + H+ + 0.632571 Pyruvate decarboxylase isozyme 3 => 2-methylbutanal + CO2  (cytoplasm)
   Genes: PDC6 [YGR087C]
   Evidence: PMID 12902239

32. 3-methyl-2-oxopentanoate decarboxylase (iso3) (3MOPDC_iso3), EC 4.1.1.-, 4.1.1.1, 4.1.1.43, 4.1.1.74
   (S)-3-methyl-2-oxopentanoate + H+ + 0.629369 Pyruvate decarboxylase isozyme 1 => 2-methylbutanal + CO2  (cytoplasm)
   Genes: PDC1 [YLR044C]
   Evidence: PMID 12902239

33. 3-methyl-2-oxopentanoate decarboxylase (iso4) (3MOPDC_iso4), EC 4.1.1.-, 4.1.1.1, 4.1.1.43, 4.1.1.74
   (S)-3-methyl-2-oxopentanoate + H+ + 0.517711 Pyruvate decarboxylase isozyme 2 => 2-methylbutanal + CO2  (cytoplasm)
   Genes: PDC5 [YLR134W]
   Evidence: PMID 12902239

34. aldehyde dehydrogenase (2-methylbutanol, NAD) (iso1) (ALCD22xim_iso1), EC 1.1.1.1
   2-methylbutanal + H+ + NADH + 0.141373 Alcohol dehydrogenase 4 => 2-methylbutanol + NAD  (mitochondrion)
   Genes: ADH4 [YGL256W]
   Evidence: PMID 12499363

35. aldehyde dehydrogenase (2-methylbutanol, NAD) (iso2) (ALCD22xim_iso2), EC 1.1.1.1
   2-methylbutanal + H+ + NADH + 0.0701986 Alcohol dehydrogenase 3, mitochondrial => 2-methylbutanol + NAD  (mitochondrion)
   Genes: ADH3 [YMR083W]
   Evidence: PMID 12499363

36. aldehyde dehydrogenase (isobutyl alcohol, NAD) (iso1) (ALCD23xim_iso1), EC 1.1.1.1
   H+ + isobutyraldehyde + NADH + 0.141373 Alcohol dehydrogenase 4 => isobutanol + NAD  (mitochondrion)
   Genes: ADH4 [YGL256W]
   Evidence: PMID 12499363

37. aldehyde dehydrogenase (isobutyl alcohol, NAD) (iso2) (ALCD23xim_iso2), EC 1.1.1.1
   H+ + isobutyraldehyde + NADH + 0.0701986 Alcohol dehydrogenase 3, mitochondrial => isobutanol + NAD  (mitochondrion)
   Genes: ADH3 [YMR083W]
   Evidence: PMID 12499363

38. aldehyde dehydrogenase (isoamyl alcohol, NAD) (iso1) (ALCD24xim_iso1), EC 1.1.1.1
   3-methylbutanal + H+ + NADH + 0.38833 Alcohol dehydrogenase 4 => isoamylol + NAD  (mitochondrion)
   Genes: ADH4 [YGL256W]
   Evidence: PMID 12499363

39. aldehyde dehydrogenase (isoamyl alcohol, NAD) (iso2) (ALCD24xim_iso2), EC 1.1.1.1
   3-methylbutanal + H+ + NADH + 0.271064 Alcohol dehydrogenase 3, mitochondrial => isoamylol + NAD  (mitochondrion)
   Genes: ADH3 [YMR083W]
   Evidence: PMID 12499363

40. alcohol acetyltransferase (phenylethanol alcohol) (iso1) (OHACT5_iso1), EC 2.3.1.84
   2-phenylethanol + acetyl-CoA + 3.05947 Alcohol O-acetyltransferase 2 => CoA + phenethyl acetate  (cytoplasm)
   Genes: ATF2 [YGR177C]
   Evidence: PMID 12957907

41. alcohol acetyltransferase (phenylethanol alcohol) (iso2) (OHACT5_iso2), EC 2.3.1.84
   2-phenylethanol + acetyl-CoA + 2.27131 Alcohol O-acetyltransferase 1 => CoA + phenethyl acetate  (cytoplasm)
   Genes: ATF1 [YOR377W]
   Evidence: PMID 12957907

42. ethyl acetate-hydrolyzing esterase (r_0369), EC 3.1.-.-
   ethyl acetate + H2O + 0.670703 Isoamyl acetate-hydrolyzing esterase => acetate + ethanol + H+  (cytoplasm)
   Genes: IAH1 [YOR126C]
   Evidence: PMID 10855721

43. alcohol acetyltransferase (ethanol) (iso1) (r_0159_iso1), EC 2.3.1.84
   acetyl-CoA + ethanol + 3.43534 Alcohol O-acetyltransferase 2 => CoA + ethyl acetate  (cytoplasm)
   Genes: ATF2 [YGR177C]
   Evidence: PMID 12957907

44. alcohol acetyltransferase (ethanol) (iso2) (r_0159_iso2), EC 2.3.1.84
   acetyl-CoA + ethanol + 2.54973 Alcohol O-acetyltransferase 1 => CoA + ethyl acetate  (cytoplasm)
   Genes: ATF1 [YOR377W]
   Evidence: PMID 12957907